One subsystem of 1262889.0 (lanl/friendlyNets), a genome-scale metabolic model of Eubacterium sp. CAG:38: 7 reactions and 5 genes.
The model file names no subsystems; reactions are grouped by the subsystem or pathway that their identifiers have in BiGG, VMH, KEGG or MetaCyc, so a group may be only a fragment of its pathway.

reaction | equation | compartment | EC | gene rule | PMID
UDP-N-acetylmuramoyl-L-alanyl-D-glutamyl-L-lysine:alanyl-D-alanine | Ala-Ala + UDP-N-acetylmuramoyl-L-alanyl-gamma-D-glutamyl-L-lysine + ATP -> ADP + Phosphate + H+ + UDPMurAc(oyl-L-Ala-D-gamma-Glu-L-Lys-D-Ala-D-Ala) | cytosol | 6.3.2.10 | CDE36995.1 | -
UDPMurAc(oyl-L-Ala-D-gamma-Glu-L-Lys-D-Ala-D-Ala):undecaprenyl-phosphate phospho-N-acetylmuramoyl-pentapeptide-transferase | Undecaprenylphosphate + UDPMurAc(oyl-L-Ala-D-gamma-Glu-L-Lys-D-Ala-D-Ala) <-> MurAc(oyl-L-Ala-D-gamma-Glu-L-Lys-D-Ala-D-Ala)-diphospho- undecaprenol + UMP | cytosol | 2.7.8.13 | CDE36887.1 | -
UDP-N-acetylmuramoyl-L-alanyl-gamma-D-glutamyl-meso-2,6-diaminopimeloyl-D-alanyl-D-alanine:undecaprenyl-phosphate phospho-N-acetylmuramoyl-pentapeptide-transferase | UDP-N-acetylmuramoyl-L-alanyl-D-glutamyl-6-carboxy-L-lysyl-D-alanyl- D-alanine + Undecaprenylphosphate <-> UMP + Undecaprenyl-diphospho-N-acetylmuramoyl-L-alanyl-D-glutamyl-meso-2-6-diaminopimeloyl-D-alanyl-D-alanine | cytosol | 2.7.8.13 | CDE36887.1 | -
UDP-N-acetyl-D-glucosamine:undecaprenyl-diphospho-N-acetylmuramoyl-L-alanyl-gamma-D-glutamyl-meso-2,6-diaminopimeloyl-D-alanyl-D-alanine 4-beta-N-acetylglucosaminlytransferase | UDP-N-acetylglucosamine + Undecaprenyl-diphospho-N-acetylmuramoyl-L-alanyl-D-glutamyl-meso-2-6-diaminopimeloyl-D-alanyl-D-alanine <-> UDP + Undecaprenyl-diphospho-N-acetylmuramoyl--N-acetylglucosamine-L-ala-D-glu-meso-2-6-diaminopimeloyl-D-ala-D-ala | cytosol | 2.4.1.227 | CDE36856.1 | -
UDP-N-acetyl-D-glucosamine:N-acetyl-alpha-D-muramyl(oyl-L-Ala-gamma-D-Glu-L-Lys-D-Ala-D-Ala)-diphosphoundecaprenol 4-beta-N-acetylglucosaminlytransferase | UDP-N-acetylglucosamine + MurAc(oyl-L-Ala-D-gamma-Glu-L-Lys-D-Ala-D-Ala)-diphospho- undecaprenol <-> UDP + Undecaprenyl-diphospho-N-acetylmuramoyl-(N-acetylglucosamine)-L-alanyl-gamma-D-glutamyl-L-lysyl-D-alanyl-D-alanine | cytosol | 2.4.1.227 | CDE36856.1 | -
Undecaprenyl-diphospho-N-acetylmuramoyl-(N-acetylglucosamine)-L-alanyl-gamma-D-glutamyl-L-lysyl-D-alanyl-D-alanine:ammonia ligase (ADP-forming) | Undecaprenyl-diphospho-N-acetylmuramoyl-(N-acetylglucosamine)-L-alanyl-gamma-D-glutamyl-L-lysyl-D-alanyl-D-alanine + ATP + NH3 -> Undecaprenyl-diphospho-N-acetylmuramoyl-(N-acetylglucosamine)-L-alanyl-D-isoglutaminyl-L-lysyl-D-alanyl-D-alanine + ADP + Phosphate + H+ | cytosol | 6.3.5.- | CDE35861.1 | -
Undecaprenyl-diphosphate phosphohydrolase | H2O + Bactoprenyl diphosphate -> Phosphate + 2 H+ + Undecaprenylphosphate | cytosol | 3.6.1.27 | CDE35914.1 | -

Genes: CDE36856.1, CDE36887.1, CDE35861.1, CDE36995.1, CDE35914.1

Subsystem: Peptidoglycan biosynthesis